Sivakumar2011 - Notch Signaling Pathway (arakkkkk/testrepo): genome-scale metabolic model of Mammalia
File gss1.sbml in the GitHub repository arakkkkk/testrepo.
Notch is a transmembrane receptor that mediates local cell-cell communication and coordinates a signaling cascade. It plays a key role in modulating cell fate decisions throughout the development of invertebrate and vertebrate species and the misregulation leads to a number of human diseases.
Notch signaling: from the outside in.
Notch signaling in hematopoiesis and early lymphocyte development.
An overview of the Notch signalling pathway.
Notch and cancer: best to avoid the ups and downs.
Notch signaling: control of cell communication and cell fate.
This model is described in the article:
The Notch, Sonic Hedgehog (Shh), Wnt, and EGF pathways have long been known to influence cell fate specification in the developing nervous system. Here we attempted to evaluate the contemporary knowledge about neural stem cell differentiation promoted by various drug-based regulations through a systems biology approach. Our model showed the phenomenon of DAPT-mediated antagonism of Enhancer of split [E(spl)] genes and enhancement of Shh target genes by a SAG agonist that were effectively demonstrated computationally and were consistent with experimental studies. However, in the case of model simulation of Wnt and EGF pathways, the model network did not supply any concurrent results with experimental data despite the fact that drugs were added at the appropriate positions. This paves insight into the potential of crosstalks between pathways considered in our study. Therefore, we manually developed a map of signaling crosstalk, which included the species connected by representatives from Notch, Shh, Wnt, and EGF pathways and highlighted the regulation of a single target gene, Hes-1, based on drug-induced simulations. These simulations provided results that matched with experimental studies. Therefore, these signaling crosstalk models complement as a tool toward the discovery of novel regulatory processes involved in neural stem cell maintenance, proliferation, and differentiation during mammalian central nervous system development. To our knowledge, this is the first report of 

The model has 1069 reactions, 464 metabolites and 0 genes. Metabolites by compartment: cis 86, medial 86, trans 86, TGN 86, sec 86, nucleus 12, default 11, cytosol 11.
The model file names no subsystems; reactions are grouped by the subsystem or pathway that their identifiers have in BiGG, VMH, KEGG or MetaCyc, so a group may be only a fragment of its pathway.

Subsystems (reactions, genes):
- Reactions with no subsystem: 658, 0
- Transport: 411, 0